Purine and Pyrimidine Biosynthesis in an organism or community that the file does not name
Subsystem of model (lasillje/MSC-Thermo), a genome-scale metabolic model of an organism or community that the file does not name. It holds 23 reactions.
The model file names no subsystems; reactions are grouped by the subsystem or pathway that their identifiers have in BiGG, VMH, KEGG or MetaCyc, so a group may be only a fragment of its pathway.

reaction | equation | compartment | EC | gene rule | PMID
ADSL2r: Adenylosuccinate lyase | (S)-2-[5-Amino-1-(5-phospho-D-ribosyl)imidazole-4-carboxamido]succinate -> 5-Amino-1-(5-Phospho-D-ribosyl)imidazole-4-carboxamide + Fumarate | cytosol | 4.3.2.2 | - | -
AICART: Phosphoribosylaminoimidazolecarboxamide formyltransferase | 10-Formyltetrahydrofolate + 5-Amino-1-(5-Phospho-D-ribosyl)imidazole-4-carboxamide + H+ -> 5-Formamido-1-(5-phospho-D-ribosyl)imidazole-4-carboxamide + 5,6,7,8-Tetrahydrofolate | cytosol | 2.1.2.3 | - | -
IMPC: IMP cyclohydrolase | 5-Formamido-1-(5-phospho-D-ribosyl)imidazole-4-carboxamide -> H2O + IMP C10H11N4O8P | cytosol | 2.1.2.3, 3.5.4.10 | - | -
ADSS: Adenylosuccinate synthase | asp-L + GTP C10H12N5O14P3 + IMP C10H11N4O8P -> N6-(1,2-Dicarboxyethyl)-AMP + GDP C10H12N5O11P2 + Phosphate + 2 H+ | cytosol | 6.3.4.4 | - | -
ADSL1r: Adenylsuccinate lyase | N6-(1,2-Dicarboxyethyl)-AMP -> AMP C10H12N5O7P + Fumarate | cytosol | 4.3.2.2 | - | -
GMPR: GMP reductase | GMP C10H12N5O8P + NADPH + 1.89206 H+ <-> IMP C10H11N4O8P + NADP+ + Ammonia | cytosol | 1.7.1.7 | - | -
IMPD: IMP dehydrogenase | H2O + IMP C10H11N4O8P + NAD+ <-> NADH + Xanthosine 5'-phosphate + H+ | cytosol | 1.1.1.205 | - | -
GMPS2: GMP synthase | ATP C10H12N5O13P3 + gln-L + H2O + Xanthosine 5'-phosphate <-> AMP C10H12N5O7P + glu-L + GMP C10H12N5O8P + Diphosphate + 2.88946 H+ | cytosol | 6.3.5.2 | - | -
GARFT: Phosphoribosylglycinamide formyltransferase | 10-Formyltetrahydrofolate + N1-(5-Phospho-D-ribosyl)glycinamide <-> N2-Formyl-N1-(5-phospho-D-ribosyl)glycinamide + 5,6,7,8-Tetrahydrofolate + 0.860247 H+ | cytosol | 2.1.2.2 | - | -
GART: GAR transformylase-T | ATP C10H12N5O13P3 + Formate + N1-(5-Phospho-D-ribosyl)glycinamide <-> ADP C10H12N5O10P2 + N2-Formyl-N1-(5-phospho-D-ribosyl)glycinamide + Phosphate + 0.860247 H+ | cytosol | 2.1.2, 2.1.2.- | - | -
PRFGS: Phosphoribosylformylglycinamidine synthase | ATP C10H12N5O13P3 + N2-Formyl-N1-(5-phospho-D-ribosyl)glycinamide + gln-L + H2O -> ADP C10H12N5O10P2 + 2-(Formamido)-N1-(5-phospho-D-ribosyl)acetamidine + glu-L + Phosphate + H+ | cytosol | 6.3.5.3 | - | -
PRAIS: Phosphoribosylaminoimidazole synthase | ATP C10H12N5O13P3 + 2-(Formamido)-N1-(5-phospho-D-ribosyl)acetamidine -> ADP C10H12N5O10P2 + 5-amino-1-(5-phospho-D-ribosyl)imidazole + Phosphate + 1.78645 H+ | cytosol | 6.3.3.1 | - | -
AIRC2: Phosphoribosylaminoimidazole carboxylase | 5-amino-1-(5-phospho-D-ribosyl)imidazole + ATP C10H12N5O13P3 + co2tot -> 5-phosphoribosyl-5-carboxyaminoimidazole + ADP C10H12N5O10P2 + Phosphate + 1.21355 H+ | cytosol | 6.3.4.18 | - | -
AIRC3: Phosphoribosylaminoimidazole carboxylase (mutase rxn) | 5-phosphoribosyl-5-carboxyaminoimidazole -> 5-amino-1-(5-phospho-D-ribosyl)imidazole-4-carboxylate | cytosol | 5.4.99.18 | - | -
ASPCT: Aspartate carbamoyltransferase | asp-L + Carbamoyl phosphate -> N-Carbamoyl-L-aspartate + Phosphate | cytosol | 2.1.3.2 | - | -
DHORTS: Dihydroorotase | N-Carbamoyl-L-aspartate + H+ -> (S)-Dihydroorotate + H2O | cytosol | 3.5.2.3 | - | -
DHORD2: Dihydoorotic acid dehydrogenase (quinone8) | (S)-Dihydroorotate + Ubiquinone-8 -> Orotate C5H3N2O4 + Ubiquinol-8 | cytosol | - | - | -
DHORD5: Dihydroorotic acid (menaquinone-8) | (S)-Dihydroorotate + Menaquinone 8 <-> Menaquinol 8 + Orotate C5H3N2O4 | cytosol | - | - | -
ORPT: Orotate phosphoribosyltransferase | Orotate C5H3N2O4 + 5-Phospho-alpha-D-ribose 1-diphosphate -> Orotidine 5'-phosphate + Diphosphate + 1.88946 H+ | cytosol | 2.4.2.10 | - | -
OMPDC: Orotidine-5'-phosphate decarboxylase | Orotidine 5'-phosphate + H2O -> co2tot + UMP C9H11N2O9P | cytosol | 4.1.1.23 | - | -
CTPS2: CTP synthase (glutamine) | ATP C10H12N5O13P3 + gln-L + H2O + UTP C9H11N2O15P3 -> ADP C10H12N5O10P2 + CTP C9H12N3O14P3 + glu-L + Phosphate + H+ | cytosol | 6.3.4.2 | - | -
GLUPRT: Glutamine phosphoribosyldiphosphate amidotransferase | gln-L + H2O + 5-Phospho-alpha-D-ribose 1-diphosphate -> glu-L + Diphosphate + 5-Phospho-beta-D-ribosylamine + 1.64467 H+ | cytosol | 2.4.2.14 | - | -
PRAGSr: Phosphoribosylglycinamide synthase | ATP C10H12N5O13P3 + Glycine + 5-Phospho-beta-D-ribosylamine -> ADP C10H12N5O10P2 + N1-(5-Phospho-D-ribosyl)glycinamide + Phosphate + 0.384541 H+ | cytosol | 6.3.4.13 | - | -